Cardiolipin Biosynthesis CL(20:5(5Z,8Z,11Z,14Z,17Z)/20:2(11Z,14Z)/22:6(4Z,7Z,10Z,13Z,16Z,19Z)/18:2(9Z,12Z)) (SMP0330318)

Organism: Mus musculus
Category: Metabolite Pathway / Metabolic

Summary:
Cardiolipin (CL) is an important component of the inner mitochondrial membrane where it constitutes about 20% of the total lipid composition. It is essential for the optimal function of numerous enzymes that are involved in mitochondrial energy metabolism (Wikipedia). Cardiolipin biosynthesis occurs mainly in the mitochondria, but there also exists an alternative synthesis route for CDP-diacylglycerol that takes place in the endoplasmic reticulum. This second route may supplement this pathway. All membrane-localized enzymes are coloured dark green in the image. First, dihydroxyacetone phosphate (or glycerone phosphate) from glycolysis is used by the cytosolic enzyme glycerol-3-phosphate dehydrogenase [NAD(+)] to synthesize sn-glycerol 3-phosphate. Second, the mitochondrial outer membrane enzyme glycerol-3-phosphate acyltransferase esterifies an acyl-group to the sn-1 position of sn-glycerol 3-phosphate to form 1-acyl-sn-glycerol 3-phosphate (lysophosphatidic acid or LPA). Third, the enzyme 1-acyl-sn-glycerol-3-phosphate acyltransferase converts LPA into phosphatidic acid (PA or 1,2-diacyl-sn-glycerol 3-phosphate) by esterifying an acyl-group to the sn-2 position of the glycerol backbone. PA is then transferred to the inner mitochondrial membrane to continue cardiolipin synthesis. Fourth, magnesium-dependent phosphatidate cytidylyltransferase catalyzes the conversion of PA into CDP-diacylglycerol. Fifth, CDP-diacylglycerol--glycerol-3-phosphate 3-phosphatidyltransferase synthesizes phosphatidylglycerophosphate (PGP). Sixth, phosphatidylglycerophosphatase and protein-tyrosine phosphatase dephosphorylates PGP to form phosphatidylglycerol (PG). Last, cardiolipin synthase catalyzes the synthesis of cardiolipin by transferring a phosphatidyl group from a second CDP-diacylglycerol to PG. It requires a divalent metal cation cofactor.

Reactions among these elements:
1. Dihydroxyacetone phosphate + NADH => Glycerol 3-phosphate + NAD; catalysed by Glycerol-3-phosphate dehydrogenase [NAD(+)], cytoplasmic (Gpd1)
2. Eicosapentaenoyl-CoA + Glycerol 3-phosphate => Coenzyme A + LysoPA(20:5(5Z,8Z,11Z,14Z,17Z)/0:0); catalysed by Glycerol-3-phosphate acyltransferase (Gpam)

Proteins:
Glycerol-3-phosphate dehydrogenase [NAD(+)], cytoplasmic (Gpd1, P13707); Glycerol-3-phosphate dehydrogenase [NAD(+)], cytoplasmic (Gpd1, Q5DTS5); 1-Acyl-sn-glycerol-3-phosphate acyltransferase epsilon (Agpat5, Q9D1E8); 1-acyl-sn-glycerol-3-phosphate acyltransferase epsilon (Agpat5, Q8CGN6); Phosphatidate cytidylyltransferase 2 (Cds2, Q99L43); Phosphatidate cytidylyltransferase 2 (Cds2, Q6NSU1); CDP-diacylglycerol--glycerol-3-phosphate 3-phosphatidyltransferase, mitochondrial (Pgs1, Q8BHF7); CDP-diacylglycerol--glycerol-3-phosphate 3-phosphatidyltransferase, mitochondrial (Pgs1, Q8R4R7); Phosphatidylglycerophosphatase and protein-tyrosine phosphatase 1 (Ptpmt1, Q66GT5); Phosphatidylglycerophosphatase and protein-tyrosine phosphatase 1 (Ptpmt1, Q9D622); Glycerol-3-phosphate acyltransferase; Cardiolipin synthase

Genes in the diagram:
Gpam, Crls1

Metabolites:
CDP-DG(22:6(4Z,7Z,10Z,13Z,16Z,19Z)/18:2(9Z,12Z)); Coenzyme A; Cytidine monophosphate; Cytidine triphosphate; Dihydroxyacetone phosphate; Eicosadienoyl-CoA; Eicosapentaenoyl-CoA; Glycerol 3-phosphate; Hydrogen Ion; LysoPA(20:5(5Z,8Z,11Z,14Z,17Z)/0:0); NAD; NADH; PA(20:5(5Z,8Z,11Z,14Z,17Z)/20:2(11Z,14Z)); PG(16:0/16:0); Phosphate; Pyrophosphate; Water

References:
PMID 3027100, PMID 3755721, PMID 3015943, PMID 1721057, PMID 16682971, PMID 16141072